AGORA2 Escherichia coli PA15: Drug metabolism (part 2 of 2)
Organism: Escherichia coli PA15
184 reactions and 4 genes.

- M1 Glucuronide + Water → D-glucuronate + Gemfibrozil M1 (4-Ring Hydroxylated Metabolite) + proton in the cytosol. M1 Glucuronide beta-glucuronidase, encoded by 1005496.3.2322_56.peg or 1005496.3.2323_56.peg.
- glucuronide-thiomethyl-acetaminophen conjugate + Water → D-glucuronate + thiomethyl-conjugate-acetaminophen in the cytosol. glucuronide-thiomethyl-acetaminophen conjugate beta-glucuronidase, encoded by 1005496.3.2322_56.peg or 1005496.3.2323_56.peg.
- ATP [cytosol] + Water [cytosol] + potassium [periplasm] → ADP [cytosol] + proton [periplasm] + potassium [cytosol] + hydrogenphosphate [cytosol]. H+/K+ Gastric/Non-Gastric P-ATPase And ABC ATPase, periplasmatic (EC 3.6.3.10, 3.6.3.12), no gene assigned.
- Water + Hesperetin 3,7-Diglucuronide → D-glucuronate + Hesperetin 7-O-Glucuronide (Aglycone Of Hesperidin) in the cytosol. Hesperetin 3 7-Diglucuronide beta-glucuronidase, encoded by 1005496.3.2322_56.peg or 1005496.3.2323_56.peg.
- Water + Hesperetin 7-O-Glucuronide (Aglycone Of Hesperidin) → D-glucuronate + Hesperetin in the cytosol. Hesperetin 7-O-Glucuronide (Aglycone Of Hesperidin) beta-glucuronidase, encoded by 1005496.3.2322_56.peg or 1005496.3.2323_56.peg.
- Water + Hesperetin 3,7-Diglucuronide → D-glucuronate + Hesperetin 3-O-Glucuronide (Aglycone Of Hesperidin) in the cytosol. Hesperetin 3 7-Diglucuronide beta-glucuronidase, encoded by 1005496.3.2322_56.peg or 1005496.3.2323_56.peg.
- Water + Hesperetin 3-O-Glucuronide (Aglycone Of Hesperidin) → D-glucuronate + Hesperetin in the cytosol. Hesperetin 3-O-Glucuronide (Aglycone Of Hesperidin) beta-glucuronidase, encoded by 1005496.3.2322_56.peg or 1005496.3.2323_56.peg.
- Water + Hesperetin 3-O-Glucuronide 7-Sulfate → D-glucuronate + proton + Hesperetin 7-O-Sulfate in the cytosol. Hesperetin 3-O-Glucuronide 7-Sulfate beta-glucuronidase, encoded by 1005496.3.2322_56.peg or 1005496.3.2323_56.peg.
- Water + Hesperetin 7-O-Glucuronide 3-Sulfate → D-glucuronate + proton + Hesperetin 3-O-Sulfate in the cytosol. Hesperetin 7-O-Glucuronide 3-Sulfate beta-glucuronidase, encoded by 1005496.3.2322_56.peg or 1005496.3.2323_56.peg.
- Water + ibuprofen acyl glucuronide → D-glucuronate + proton + ibuprofen-S in the cytosol. ibuprofen acyl glucuronide beta-glucuronidase, encoded by 1005496.3.2322_56.peg or 1005496.3.2323_56.peg.
- Water + Indomethacin Glucuronide → D-glucuronate + proton + Indomethacin in the cytosol. Indomethacin Glucuronide beta-glucuronidase, encoded by 1005496.3.2322_56.peg or 1005496.3.2323_56.peg.
- Water + Indanyl Glucuronide M1 → D-glucuronate + proton + Indinavir in the cytosol. Indanyl Glucuronide M1 beta-glucuronidase, encoded by 1005496.3.2322_56.peg or 1005496.3.2323_56.peg.
- Acetyl-CoA + Isoniazid ⇌ N-Acetylisoniazid + Coenzyme A in the cytosol. 5-aminosalicylic acid acetylation, encoded by 1005496.3.2126_48.peg.
- Water + Isosorbide 5-Mononitrate 2-Beta-D-Glucuronide → D-glucuronate + Isosorbide 5-Mononitrate in the cytosol. Isosorbide 5-Mononitrate 2-Beta-D-Glucuronide beta-glucuronidase, encoded by 1005496.3.2322_56.peg or 1005496.3.2323_56.peg.
- Water + Ketoprofen Glucuronide → D-glucuronate + proton + Ketoprofen (2-(3-Benzoylphenyl)Propionic Acid) in the cytosol. Ketoprofen Glucuronide beta-glucuronidase, encoded by 1005496.3.2322_56.peg or 1005496.3.2323_56.peg.
- Water + Losartan-N1-glucuronide → D-glucuronate + proton + Losartan in the cytosol. Losartan-N1-glucuronide beta-glucuronidase, encoded by 1005496.3.2322_56.peg or 1005496.3.2323_56.peg.
- Water + Losartan-M4 (glucuronide derivative) → D-glucuronate + proton + Losartan-E3174/ losartan-M6 in the cytosol. Losartan-M4 (glucuronide derivative) beta-glucuronidase, encoded by 1005496.3.2322_56.peg or 1005496.3.2323_56.peg.
- Water + Losartan-N2-glucuronide / Losartan-M7 → D-glucuronate + proton + Losartan in the cytosol. Losartan-N2-glucuronide / Losartan-M7 beta-glucuronidase, encoded by 1005496.3.2322_56.peg or 1005496.3.2323_56.peg.
- Water + Midazolam-Glucuronide → D-glucuronate + proton + Midazolam in the cytosol. Midazolam-glucuronide beta-glucuronidase, encoded by 1005496.3.2322_56.peg or 1005496.3.2323_56.peg.
- Water + Midazolam Glucuronide → D-glucuronate + Midazolam in the cytosol. Midazolam Glucuronide beta-glucuronidase, encoded by 1005496.3.2322_56.peg or 1005496.3.2323_56.peg.
- Water + Misonidazole Glucuronide → D-glucuronate + Misonidazole in the cytosol. Misonidazole Glucuronide beta-glucuronidase, encoded by 1005496.3.2322_56.peg or 1005496.3.2323_56.peg.
- Water + Morphine 3-Glucuronide → D-glucuronate + proton + Morphine in the cytosol. Morphine 3-Glucuronide beta-glucuronidase, encoded by 1005496.3.2322_56.peg or 1005496.3.2323_56.peg.
- Water + Morphine 6-Glucuronide → D-glucuronate + proton + Morphine in the cytosol. Morphine 6-Glucuronide beta-glucuronidase, encoded by 1005496.3.2322_56.peg or 1005496.3.2323_56.peg.
- Water + Metronidazole Beta-D-Glucuronide → D-glucuronate + Metronidazole in the cytosol. Metronidazole Beta-D-Glucuronide beta-glucuronidase, encoded by 1005496.3.2322_56.peg or 1005496.3.2323_56.peg.
- Water + Nisoldipine (M5) Glucuronide → D-glucuronate + proton + Nisoldipine (M5) in the cytosol. Nisoldipine (M5) Glucuronide beta-glucuronidase, encoded by 1005496.3.2322_56.peg or 1005496.3.2323_56.peg.
- Water + proton + Norverapamil Glucuronide → D-glucuronate + Norverapamil in the cytosol. Norverapamil Glucuronide beta-glucuronidase, encoded by 1005496.3.2322_56.peg or 1005496.3.2323_56.peg.
- Norverapamil [cytosol] → Norverapamil [periplasm]. beta-glucuronidase reaction product export Norverapamil, periplasmatic, no gene assigned.
- 3 proton [periplasm] + 3 Nicotinamide adenine dinucleotide phosphate - reduced [cytosol] + Nitrazepam, Benzalin, Neozepam [periplasm] ⇌ 7-Amino Nitrozepam [periplasm] + 2 Water [periplasm] + 3 Nicotinamide adenine dinucleotide phosphate [cytosol]. Nitrazepam Microbiota nitroreduction, periplasmatic, no gene assigned.
- N-Hydroxylated Phenacetin Glucuronide + Water → N-Hydroxylated Phenacetin + D-glucuronate in the cytosol. N-Hydroxylated Phenacetin Glucuronide beta-glucuronidase, encoded by 1005496.3.2322_56.peg or 1005496.3.2323_56.peg.
- Water + O-Desmethylepigalantamine Glucuronide → D-glucuronate + O-Desmethylepigalantamine in the cytosol. O-Desmethylepigalantamine Glucuronide beta-glucuronidase, encoded by 1005496.3.2322_56.peg or 1005496.3.2323_56.peg.
- Water + O-Desmethylgalantamine Glucuronide → D-glucuronate + O-Desmethylgalantamine in the cytosol. O-Desmethylgalantamine Glucuronide beta-glucuronidase, encoded by 1005496.3.2322_56.peg or 1005496.3.2323_56.peg.
- Water + Etravarine Monohydroxylated Glucuronide (M7) → D-glucuronate + proton + Etravarine Monohydroxylated (M1, M2, M3) in the cytosol. Etravarine Monohydroxylated Glucuronide (M7) beta-glucuronidase, encoded by 1005496.3.2322_56.peg or 1005496.3.2323_56.peg.
- Water + Phenobarbital O-Glucuronide → D-glucuronate + P-Hydroxyphenobarbital in the cytosol. Phenobarbital O-Glucuronide beta-glucuronidase, encoded by 1005496.3.2322_56.peg or 1005496.3.2323_56.peg.
- Water + 3-(3-Hydroxyphenyl)Propionate Glucuronide → D-glucuronate + p-hydroxyphenylpropionic acid in the cytosol. 3-(3-Hydroxyphenyl)Propionate Glucuronide beta-glucuronidase, encoded by 1005496.3.2322_56.peg or 1005496.3.2323_56.peg.
- Water + Phenacetin Glucuronide → N-Hydroxylated Phenacetin + D-glucuronate in the cytosol. Phenacetin Glucuronide beta-glucuronidase, encoded by 1005496.3.2322_56.peg or 1005496.3.2323_56.peg.
- Water + Probenecid Acyl Beta-D-Glucuronide → D-glucuronate + proton + Probenecid in the cytosol. Probenecid Acyl Beta-D-Glucuronide beta-glucuronidase, encoded by 1005496.3.2322_56.peg or 1005496.3.2323_56.peg.
- Water + Prontosil Glucuronide → D-glucuronate + Prontosil in the cytosol. Prontosil Glucuronide beta-glucuronidase, encoded by 1005496.3.2322_56.peg or 1005496.3.2323_56.peg.
- Water + Propranolol Glucuronide → D-glucuronate + Propranolol in the cytosol. Propranolol Glucuronide beta-glucuronidase, encoded by 1005496.3.2322_56.peg or 1005496.3.2323_56.peg.
- Water + Paroxetine Mii Glucuronide → D-glucuronate + proton + Paroxetine Mii in the cytosol. Paroxetine Mii Glucuronide beta-glucuronidase, encoded by 1005496.3.2322_56.peg or 1005496.3.2323_56.peg.
- Water + Paroxetine Mi Glucuronide → D-glucuronate + proton + Paroxetine Mi in the cytosol. Paroxetine Mi Glucuronide beta-glucuronidase, encoded by 1005496.3.2322_56.peg or 1005496.3.2323_56.peg.
- 2 Water + pitavastatin-glucuronide → 2 D-glucuronate + 2 proton + pitavastatin in the cytosol. pitavastatin-glucuronide beta-glucuronidase, encoded by 1005496.3.2322_56.peg or 1005496.3.2323_56.peg.
- Water + pravastatin glucuronide → D-glucuronate + pravastatin in the cytosol. pravastatin glucuronide beta-glucuronidase, encoded by 1005496.3.2322_56.peg or 1005496.3.2323_56.peg.
- Water + Lactam N-Glucuronide Of R406 → D-glucuronate + proton + R406 in the cytosol. Lactam N-Glucuronide Of R406 beta-glucuronidase, encoded by 1005496.3.2322_56.peg or 1005496.3.2323_56.peg.
- Water + Glucuronide R529 → D-glucuronate + proton + R529 in the cytosol. Glucuronide R529 beta-glucuronidase, encoded by 1005496.3.2322_56.peg or 1005496.3.2323_56.peg.
- Water + regorafenib-N-ß-glucuronide → D-glucuronate + proton + Regorafenib in the cytosol. Regorafenib-glucuronide beta-glucuronidase, encoded by 1005496.3.2322_56.peg or 1005496.3.2323_56.peg.
- Water + Repaglinide Acyl-Beta-D-Glucuronide → D-glucuronate + proton + Repaglinide in the cytosol. Repaglinide Acyl-Beta-D-Glucuronide beta-glucuronidase, encoded by 1005496.3.2322_56.peg or 1005496.3.2323_56.peg.
- Water + SKF 104557 Carbamyl Glucuronide → Carbon dioxide + D-glucuronate + proton + SKF 104557 (N-Despropyl Ropinirole) in the cytosol. SKF 104557 Carbamyl Glucuronide beta-glucuronidase, encoded by 1005496.3.2322_56.peg or 1005496.3.2323_56.peg.
- Water + SKF 96990 Glucuronide → D-glucuronate + SKF 96990 in the cytosol. SKF 96990 Glucuronide beta-glucuronidase, encoded by 1005496.3.2322_56.peg or 1005496.3.2323_56.peg.
- Water + SKF 89124 Glucuronide → D-glucuronate + Hydroxy Ropinirole in the cytosol. SKF 89124 Glucuronide beta-glucuronidase, encoded by 1005496.3.2322_56.peg or 1005496.3.2323_56.peg.
- 2 Water + rosuvastatin-glucuronide → 2 D-glucuronate + 2 proton + rosuvastatin in the cytosol. rosuvastatin-glucuronide beta-glucuronidase, encoded by 1005496.3.2322_56.peg or 1005496.3.2323_56.peg.
- R-6-Hydroxywarfarin Glucuronate + Water → R-6-Hydroxywarfarin + D-glucuronate + 2 proton in the cytosol. R-6-Hydroxywarfarin Glucuronate beta-glucuronidase, encoded by 1005496.3.2322_56.peg or 1005496.3.2323_56.peg.
- R-7-Hydroxy Warfarin Glucuronate + Water → R-7-Hydroxywarfarin + D-glucuronate + 2 proton in the cytosol. R-7-Hydroxy Warfarin Glucuronate beta-glucuronidase, encoded by 1005496.3.2322_56.peg or 1005496.3.2323_56.peg.
- R-8-Hydroxywarfarin Glucuronate + Water → R-8-Hydroxywarfarin + D-glucuronate + 2 proton in the cytosol. R-8-Hydroxywarfarin Glucuronate beta-glucuronidase, encoded by 1005496.3.2322_56.peg or 1005496.3.2323_56.peg.
- Water + SCH 488128 → Ezetimibe + D-glucuronate in the cytosol. SCH 488128 beta-glucuronidase, encoded by 1005496.3.2322_56.peg or 1005496.3.2323_56.peg.
- Water + SCH 57871 Glucuronide → D-glucuronate + SCH 57871 in the cytosol. SCH 57871 Glucuronide beta-glucuronidase, encoded by 1005496.3.2322_56.peg or 1005496.3.2323_56.peg.
- 2-Demethylmenaquinol 8 [cytosol] + selenate [periplasm] → 2-Demethylmenaquinone 8 [cytosol] + Water [periplasm] + selenite [periplasm]. Selenate reductase (2-demethylmenaquinone), periplasmatic, no gene assigned.
- Menaquinol 8 [cytosol] + selenate [periplasm] → Water [periplasm] + Menaquinone 8 [cytosol] + selenite [periplasm]. Selenate reductase (Menaquinol), periplasmatic, no gene assigned.
- Water + Nw 1689 Acyl Glucuronide → D-glucuronate + proton + Nw 1689 (N-Dealkylated Safinamide) in the cytosol. Nw 1689 Acyl Glucuronide beta-glucuronidase, encoded by 1005496.3.2322_56.peg or 1005496.3.2323_56.peg.
- Water + Sulfathiazole Glucuronide → D-glucuronate + Sulfathiazole in the cytosol. Sulfathiazole Glucuronide beta-glucuronidase, encoded by 1005496.3.2322_56.peg or 1005496.3.2323_56.peg.
- Water + simvastatin-acyl-glucuronide → D-glucuronate + proton + simvastatin dihydroxy acid form in the cytosol. simvastatin-acyl-glucuronide beta-glucuronidase, encoded by 1005496.3.2322_56.peg or 1005496.3.2323_56.peg.
- Water + 2-Sulfamoylacetylphenol Glucuronide → D-glucuronate + proton + 2-Sulfamoylacetylphenol in the cytosol. 2-Sulfamoylacetylphenol Glucuronide beta-glucuronidase, encoded by 1005496.3.2322_56.peg or 1005496.3.2323_56.peg.
- Water + SN38 glucuronide → D-glucuronate + proton + SN-38 in the cytosol. SN38 glucuronide beta-glucuronidase, encoded by 1005496.3.2322_56.peg or 1005496.3.2323_56.peg.
- Water + Sulfinpyrazone Glucuronide → D-glucuronate + Sulfinpyrazone in the cytosol. Sulfinpyrazone Glucuronide beta-glucuronidase, encoded by 1005496.3.2322_56.peg or 1005496.3.2323_56.peg.
- Water + Sulfinpyrazone Sulfone Glucuronide → D-glucuronate + Sulfinpyrazone Sulfone in the cytosol. Sulfinpyrazone Sulfone Glucuronide beta-glucuronidase, encoded by 1005496.3.2322_56.peg or 1005496.3.2323_56.peg.
- Water + Sitagliptin M3 (Ether Glucuronide Conjugate Of A Hydroxylated Derivative) → D-glucuronate + Sitagliptin in the cytosol. Sitagliptin M3 (Ether Glucuronide Conjugate Of A Hydroxylated Derivative) beta-glucuronidase, encoded by 1005496.3.2322_56.peg or 1005496.3.2323_56.peg.
- Water + proton + Sitagliptin M4 (N-Carbomyl Glucuronide Conjugate) → Carbon dioxide + D-glucuronate + Sitagliptin in the cytosol. Sitagliptin M4 (N-Carbomyl Glucuronide Conjugate) beta-glucuronidase, encoded by 1005496.3.2322_56.peg or 1005496.3.2323_56.peg.
- S-4-Hydroxywarfarin Glucuronate + Water → S-4-Hydroxywarfarin + D-glucuronate + 2 proton in the cytosol. S-4-Hydroxywarfarin Glucuronate beta-glucuronidase, encoded by 1005496.3.2322_56.peg or 1005496.3.2323_56.peg.
- S-6-Hydroxywarfarin Glucuronate + Water → S-6-Hydroxywarfarin + D-glucuronate + 2 proton in the cytosol. S-6-Hydroxywarfarin Glucuronate beta-glucuronidase, encoded by 1005496.3.2322_56.peg or 1005496.3.2323_56.peg.
- Water + N-(2-Methyl-3-Chlorophenyl)-Anthranilic Acid → D-glucuronate + proton + Tolfenamic Acid in the cytosol. N-(2-Methyl-3-Chlorophenyl)-Anthranilic Acid beta-glucuronidase, encoded by 1005496.3.2322_56.peg or 1005496.3.2323_56.peg.
- Water + Troglitazone Glucuronide → D-glucuronate + Troglitazone in the cytosol. Troglitazone Glucuronide beta-glucuronidase, encoded by 1005496.3.2322_56.peg or 1005496.3.2323_56.peg.
- 2 proton [periplasm] + Nicotinamide adenine dinucleotide - reduced [cytosol] + Nicotinamide adenine dinucleotide phosphate [cytosol] → 2 proton [cytosol] + Nicotinamide adenine dinucleotide [cytosol] + Nicotinamide adenine dinucleotide phosphate - reduced [cytosol]. NAD(P) transhydrogenase, periplasmatic (EC 1.6.1.1), no gene assigned.
- Water + N-(2-Hydroxymethyl-3-Chlorophenyl)-Anthranilic Acid → D-glucuronate + proton + Tolfenamic Acid 2 in the cytosol. N-(2-Hydroxymethyl-3-Chlorophenyl)-Anthranilic Acid beta-glucuronidase, encoded by 1005496.3.2322_56.peg or 1005496.3.2323_56.peg.
- Water + N-(2-Hydroxymethyl-3-Chloro-4-Hydroxyphenyl)-Anthranilic Acid → D-glucuronate + proton + Tolfenamic Acid 2A in the cytosol. N-(2-Hydroxymethyl-3-Chloro-4-Hydroxyphenyl)-Anthranilic Acid beta-glucuronidase, encoded by 1005496.3.2322_56.peg or 1005496.3.2323_56.peg.
- Water + N-(2-Formyl-3-Chlorophenyl) Anthranilic Acid → D-glucuronate + proton + Tolfenamic Acid 3 in the cytosol. N-(2-Formyl-3-Chlorophenyl) Anthranilic Acid beta-glucuronidase, encoded by 1005496.3.2322_56.peg or 1005496.3.2323_56.peg.
- Water + Tolfenamic Acid M4A → D-glucuronate + proton + Tolfenamic Acid 1A in the cytosol. Tolfenamic Acid M4A beta-glucuronidase, encoded by 1005496.3.2322_56.peg or 1005496.3.2323_56.peg.
- Water + N-(2-Methyl-3- Chloro-4-Hydroxyphenyl)-Anthranilic Acid → D-glucuronate + proton + Tolfenamic Acid 1A in the cytosol. N-(2-Methyl-3- Chloro-4-Hydroxyphenyl)-Anthranilic Acid beta-glucuronidase, encoded by 1005496.3.2322_56.peg or 1005496.3.2323_56.peg.
- Water + Tolfenamic Acid M5A → D-glucuronate + Tolfenamic Acid 1B in the cytosol. Tolfenamic Acid M5A beta-glucuronidase, encoded by 1005496.3.2322_56.peg or 1005496.3.2323_56.peg.
- Water + Tolfenamic Acid M5B → D-glucuronate + N-(2-Methyl-3-Chloro-5-Hydroxyphenyl)-Anthranilic Acid in the cytosol. Tolfenamic Acid M5B beta-glucuronidase, encoded by 1005496.3.2322_56.peg or 1005496.3.2323_56.peg.
- Water + N-(2-Methyl-3-Chloro-5-Hydroxyphenyl)-Anthranilic Acid → D-glucuronate + proton + Tolfenamic Acid 1B in the cytosol. N-(2-Methyl-3-Chloro-5-Hydroxyphenyl)-Anthranilic Acid beta-glucuronidase, encoded by 1005496.3.2322_56.peg or 1005496.3.2323_56.peg.
- Water + N-(2-Carboxy-3-Chlorophenyl)-Anthranilic Acid → D-glucuronate + proton + Tolfenamic Acid 4 in the cytosol. N-(2-Carboxy-3-Chlorophenyl)-Anthranilic Acid beta-glucuronidase, encoded by 1005496.3.2322_56.peg or 1005496.3.2323_56.peg.
- Water + N-(2-Methyl-3-Chloro-4-Metoxyphenyl)-Anthranilic Acid → D-glucuronate + proton + Tolfenamic Acid 1X in the cytosol. N-(2-Methyl-3-Chloro-4-Metoxyphenyl)-Anthranilic Acid beta-glucuronidase, encoded by 1005496.3.2322_56.peg or 1005496.3.2323_56.peg.
- Water + Telmisartan Glucuronide → D-glucuronate + proton + Telmisartan in the cytosol. Telmisartan Glucuronide beta-glucuronidase, encoded by 1005496.3.2322_56.peg or 1005496.3.2323_56.peg.
- Water + Tolcapone N-Acetyl Amino Glucuronide → D-glucuronate + Tolcapone N-Acetyl Amino Metabolite in the cytosol. Tolcapone N-Acetyl Amino Glucuronide beta-glucuronidase, encoded by 1005496.3.2322_56.peg or 1005496.3.2323_56.peg.
- Water + Tolcapone Amine Glucuronide → D-glucuronate + Tolcapone Amine Derivative in the cytosol. Tolcapone Amine Glucuronide beta-glucuronidase, encoded by 1005496.3.2322_56.peg or 1005496.3.2323_56.peg.
- Water + Tolcapone 3-Beta-D-Glucuronide → D-glucuronate + Tolcapone in the cytosol. Tolcapone 3-Beta-D-Glucuronide beta-glucuronidase, encoded by 1005496.3.2322_56.peg or 1005496.3.2323_56.peg.
- Water + Tempol 1-O-Glucuronide And 4-O-Glucoside → D-glucuronate + proton + Tempol 4-O-Glucoside in the cytosol. Tempol 1-O-Glucuronide And 4-O-Glucoside beta-glucuronidase, encoded by 1005496.3.2322_56.peg or 1005496.3.2323_56.peg.
- Water + Tempol 4-O-Glucuronide → D-glucuronate + proton + Tempol Hydroxylamine in the cytosol. Tempol 4-O-Glucuronide beta-glucuronidase, encoded by 1005496.3.2322_56.peg or 1005496.3.2323_56.peg.
- Water + thiomethyl-sulphoxide-acetaminophen-glucuronide → D-glucuronate + thiomethyl-sulphoxide-conjugate-acetaminophen in the cytosol. thiomethyl-sulphoxide-acetaminophen-glucuronide beta-glucuronidase, encoded by 1005496.3.2322_56.peg or 1005496.3.2323_56.peg.
- 2 S-Adenosyl-L-homocysteine + Eltrombopag M3 (Glucuronide Conjugate) + 4 proton + 2 Nicotinamide adenine dinucleotide - reduced → 2 S-Adenosyl-L-methionine + D-glucuronate + 2 Nicotinamide adenine dinucleotide + Sb-611855 (Intermediate Of M3) in the cytosol. Eltrombopag M3 (Glucuronide Conjugate) beta-glucuronidase, encoded by 1005496.3.2322_56.peg or 1005496.3.2323_56.peg.
- S-Adenosyl-L-methionine + glucuronide-conjugate of 3-methoxy-acetaminophen + Water → 3-methoxy-acetaminophen + S-Adenosyl-L-homocysteine + D-glucuronate + proton in the cytosol. glucuronide-conjugate of 3-methoxy-acetaminophen beta-glucuronidase, encoded by 1005496.3.2322_56.peg or 1005496.3.2323_56.peg.